One subsystem of GCF_022693475.1 (pascalaldo/bigg_models_data), a genome-scale metabolic model of an organism or community that the file does not name: 10 reactions and 9 genes.
The model file names no subsystems; reactions are grouped by the subsystem or pathway that their identifiers have in BiGG, VMH, KEGG or MetaCyc, so a group may be only a fragment of its pathway.

- H2O + Lactose-6-phosphate <-> D-Galactose 6-phosphate + Beta-D-Glucose in the cytosol. 6-phospho-beta-galactosidase, encoded by CLOINNGCF_022693475_20135.
- D-Glucose <-> Beta-D-Glucose in the cytosol. Alpha-D-Glucose 1-epimerase, no gene assigned.
- Arbutin 6-phosphate + H2O -> Beta D glucose 6 phosphate + Hydroquinone in the cytosol. Arbutin 6-phosphate glucohydrolase, encoded by CLOINNGCF_022693475_15425.
- D-Fructose 6-phosphate -> Arabino-3-hexulose-6-P in the cytosol. Arabino-3-hexulose-6-P Isomerase, encoded by CLOINNGCF_022693475_13385.
- Arabino-3-hexulose-6-P -> Formaldehyde + D-Ribulose 5-phosphate in the cytosol. Ribulose-5-P Synthetase, encoded by CLOINNGCF_022693475_00335.
- N-Acetyl-D-mannosamine + ATP -> N-Acetyl-D-mannosamine 6-phosphate + ADP + H+ in the cytosol. N-acetyl-D-mannosamine kinase, encoded by CLOINNGCF_022693475_03575.
- ATP + D-Gluconate -> 6-Phospho-D-gluconate + ADP + H+ in the cytosol. Gluconokinase, no gene assigned.
- Alpha D-glucose <-> D-Glucose in the cytosol. Aldose 1-epimerase (EC 5.1.3.3), encoded by CLOINNGCF_022693475_13075.
- 2-Phosphoglycolate + H2O -> Glycolate + Phosphate in the cytosol. Phosphoglycolate phosphatase, encoded by CLOINNGCF_022693475_03365 or CLOINNGCF_022693475_04595.
- ATP + D-Ribose -> ADP + Alpha-D-Ribose 5-phosphate + H+ in the cytosol. Ribokinase reversible, encoded by CLOINNGCF_022693475_11725.

Genes: CLOINNGCF_022693475_20135, CLOINNGCF_022693475_15425, CLOINNGCF_022693475_13385, CLOINNGCF_022693475_03575, CLOINNGCF_022693475_13075, CLOINNGCF_022693475_03365, CLOINNGCF_022693475_04595, CLOINNGCF_022693475_11725, CLOINNGCF_022693475_00335

Subsystem: Carbohydrate Metabolism